One subsystem of 1781.90 (emmamglass/ProbioticsAndWomensHealth), a genome-scale metabolic model of Mycobacterium marinum: 4 reactions and 10 genes.
The model file names no subsystems; reactions are grouped by the subsystem or pathway that their identifiers have in BiGG, VMH, KEGG or MetaCyc, so a group may be only a fragment of its pathway.
Gene identifiers with a prefix, such as mli:MULP_02569, appear to be sequence matches in KEGG and can belong to other species.

reaction | equation | compartment | EC | gene rule | PMID
D-Arginine:oxygen oxidoreductase (deaminating) | D-Arginine + H2O + O2 -> 2-Oxo-5-guanidinopentanoate + NH3 + H2O2 | cytosol | 1.4.3.3 | mli:MULP_02569 or mmi:MMAR_2477 | -
D-Ornithine:oxygen oxidoreductase (deaminating) | D-Ornithine + H2O + O2 -> 2-Oxo-5-aminovalerate + NH3 + H2O2 | cytosol | 1.4.3.3 | mli:MULP_02569 or mmi:MMAR_2477 | -
D-Threo-2,4-Diaminopentanoate:Nadp+ Oxidoreductase(Deaminating) | 2,4-Diaminopentanoate + H2O + NADP <-> 2-Amino-4-oxopentanoate + NADPH + NH3 + H+ | cytosol | 1.4.1.12 | mdu:MDUV_00200 or mmi:MMAR_4411 or mli:MULP_03623 or mmi:MMAR_3741 or mmi:MMAR_4582 or mmi:MMAR_5280 or mmi:MMAR_0386 or mmi:MMAR_5250 | -
D-threo-2,4-diaminopentanoate:NAD+ oxidoreductase (deaminating) | H2O + NAD + 2,4-Diaminopentanoate <-> NADH + NH3 + H+ + 2-Amino-4-oxopentanoate | cytosol | 1.4.1.12 | mdu:MDUV_00200 or mmi:MMAR_4411 or mli:MULP_03623 or mmi:MMAR_3741 or mmi:MMAR_4582 or mmi:MMAR_5280 or mmi:MMAR_0386 or mmi:MMAR_5250 | -

Subsystem: D-Arginine and D-ornithine metabolism